AGORA2 Roseburia intestinalis L1 82: Vitamin B6 metabolism
Organism: Roseburia intestinalis L1 82
5 reactions and 8 genes.

reaction | equation | compartment | EC | gene rule | PMID
Erythrose 4-phosphate dehydrogenase | D-Erythrose 4-phosphate + H2O + NAD+ ⇌ 4-Phospho-D-erythronate + 2 H+ + NADH | cytosol | 1.2.1.72 | 536231.5.2673.peg | -
Erythronate 4-phosphate (4per) dehydrogenase | 4-Phospho-D-erythronate + NAD+ ⇌ H+ + NADH + 2-Oxo-3-hydroxy-4-phosphobutanoate | cytosol | 1.1.1.290 | 536231.5.1667_4.peg or 536231.5.197_4.peg | -
O-Phospho-4-hydroxy-L-threonine:2-oxoglutarate aminotransferase | L-glutamate + 2-Oxo-3-hydroxy-4-phosphobutanoate ⇌ 2-Oxoglutarate + O-Phospho-4-hydroxy-L-threonine | cytosol | 2.6.1.52 | 536231.5.1666.peg | -
4-Hydroxy-L-threonine synthase | H2O + O-Phospho-4-hydroxy-L-threonine → 4-Hydroxy-L-threonine + phosphate | cytosol | 4.2.3.1 | 536231.5.peg.2609 | -
Pyridoxine biosynthesis glutamine amidotransferase | Glyceraldehyde 3-phosphate + L-glutamine + D-ribulose 5-phosphate(2-) → L-glutamate + 3 H2O + H+ + phosphate + Pyridoxal 5-phosphate | cytosol | 2.4.2.- | (536231.5.peg.2022 and 536231.5.peg.2023) or 536231.5.peg.3194 | -

Genes: 536231.5.peg.2609, 536231.5.2673.peg, 536231.5.1666.peg, 536231.5.1667_4.peg, 536231.5.197_4.peg, 536231.5.peg.2022, 536231.5.peg.2023, 536231.5.peg.3194